One subsystem of EMBL GEMs Neisseria bacilliformis ATCC BAA 1200, a genome-scale metabolic model of Neisseria bacilliformis ATCC BAA 1200: 6 reactions and 6 genes.
The model file names no subsystems; reactions are grouped by the subsystem or pathway that their identifiers have in BiGG, VMH, KEGG or MetaCyc, so a group may be only a fragment of its pathway.

1. Isocitrate lyase, EC 4.1.3.1
   Isocitrate => Glyoxylate + Succinate  (cytosol)
   Genes: H3L91_RS07185

2. Malate synthase, EC 2.3.3.9
   Acetyl-CoA + Glyoxylate + H2O => Coenzyme A + H+ + L-Malate  (cytosol)
   Genes: H3L91_RS07250

3. Malic enzyme (NAD), EC 1.1.1.39
   L-Malate + Nicotinamide adenine dinucleotide => CO2 + Nicotinamide adenine dinucleotide - reduced + Pyruvate  (cytosol)
   Genes: H3L91_RS04100

4. Malic enzyme (NADP), EC 1.1.1.40
   L-Malate + Nicotinamide adenine dinucleotide phosphate => CO2 + Nicotinamide adenine dinucleotide phosphate - reduced + Pyruvate  (cytosol)
   Genes: H3L91_RS07565

5. Inorganic diphosphatase, EC 3.6.1.1
   H2O + Diphosphate => H+ + 2 Phosphate  (cytosol)
   Genes: H3L91_RS01610 or surE

6. Inorganic triphosphatase, EC 3.6.1.25
   H2O + Inorganic triphosphate => H+ + Phosphate + Diphosphate  (cytosol)
   Genes: surE

Genes: H3L91_RS07185, H3L91_RS07250, H3L91_RS04100, H3L91_RS07565, H3L91_RS01610, surE

Subsystem: Anaplerotic Reactions